One subsystem of mutant_pgi (IdunBurgos/SteadierCom-Case-Studies), a genome-scale metabolic model of an organism or community that the file does not name: 248 reactions and 26 genes (part 2 of 2).
The model file names no subsystems; reactions are grouped by the subsystem or pathway that their identifiers have in BiGG, VMH, KEGG or MetaCyc, so a group may be only a fragment of its pathway.

124. Lysophospholipase L2 (2-acylglycerophosphoglycerol, n-C14:1)
   2-Acyl-sn-glycero-3-phosphoglycerol (n-C14:1) + H2O => Glycerophosphoglycerol + H+ + Tetradecenoate (n-C14:1)  (cytosol)
   Genes: pldB
   MetaNetX MNXR101192

125. Phospholipase A1 (phosphatidylethanolamine, n-C12:0) (periplasm)
   H2O + Phosphatidylethanolamine (didodecanoyl, n-C12:0) => 2-Acyl-sn-glycero-3-phosphoethanolamine (n-C12:0) + Dodecanoate (n-C12:0) + H+  (periplasm)
   Genes: pldA
   MetaNetX MNXR102974

126. Apolipoprotein N-acyltransferase (phosphatidylethanolamine, periplasm)
   Applipoprotein + Phosphatidylethanolamine (dihexadecanoyl, n-C16:0) => 2-Acyl-sn-glycero-3-phosphoethanolamine (n-C16:0) + Lipoprotein  (periplasm)
   Genes: lpp and lnt
   MetaNetX MNXR95782

127. Phospholipase A1 (phosphatidylethanolamine, n-C18:1) (periplasm)
   H2O + Phosphatidylethanolamine (dioctadec-11-enoyl, n-C18:1) => 2-Acyl-sn-glycero-3-phosphoethanolamine (n-C18:1) + H+ + Octadecenoate (n-C18:1)  (periplasm)
   Genes: pldA
   MetaNetX MNXR102980

128. Phosphatidylglycerol phosphate phosphatase (periplasm, n-C14:0)
   H2O + Phosphatidylglycerophosphate (ditetradecanoyl, n-C14:0) => Phosphatidylglycerol (ditetradecanoyl, n-C14:0) + Phosphate  (periplasm)
   Genes: pgpA or pgpB
   MetaNetX MNXR102561

129. Phospholipase A1 (phosphatidylglycerol, n-C14:0) (periplasm)
   H2O + Phosphatidylglycerol (ditetradecanoyl, n-C14:0) => 2-Acyl-sn-glycero-3-phosphoglycerol (n-C14:0) + H+ + Tetradecanoate (n-C14:0)  (periplasm)
   Genes: pldA
   MetaNetX MNXR102982

130. Phospholipase A2 (phosphatidylglycerol, n-C14:0) (periplasm)
   H2O + Phosphatidylglycerol (ditetradecanoyl, n-C14:0) => 1-Acyl-sn-glycero-3-phosphoglycerol (n-C14:0) + H+ + Tetradecanoate (n-C14:0)  (periplasm)
   Genes: pldA
   MetaNetX MNXR103004

131. Lysophospholipase L1 (2-acylglycerophosphoglycerol, n-C14:0) (periplasm)
   1-Acyl-sn-glycero-3-phosphoglycerol (n-C14:0) + H2O => Glycerophosphoglycerol + H+ + Tetradecanoate (n-C14:0)  (periplasm)
   Genes: tesA
   MetaNetX MNXR101156

132. Glycerophosphodiester phosphodiesterase (Glycerophosphoglycerol), EC 3.1.4.46
   Glycerophosphoglycerol + H2O => Glycerol 3-phosphate + Glycerol + H+  (periplasm)
   Genes: glpQ
   MetaNetX MNXR100413

133. Cardiolipin synthase (periplasmic, n-C18:0)
   2 Phosphatidylglycerol (dioctadecanoyl, n-C18:0) <=> Cardiolipin (tetraoctadecanoyl, n-C18:0) + Glycerol  (periplasm)
   Genes: clsA or clsB
   MetaNetX MNXR96787

134. Cardiolipin hydrolase (periplasm, n-C18:0)
   Cardiolipin (tetraoctadecanoyl, n-C18:0) + H2O => H+ + 1,2-dioctadecanoyl-sn-glycerol 3-phosphate + Phosphatidylglycerol (dioctadecanoyl, n-C18:0)  (periplasm)
   MetaNetX MNXR96779

135. Phosphatidate phosphatase (periplasmic, n-C18:0)
   H2O + 1,2-dioctadecanoyl-sn-glycerol 3-phosphate => 1,2-Diacyl-sn-glycerol (dioctadecanoyl, n-C18:0) + Phosphate  (periplasm)
   Genes: pgpB
   MetaNetX MNXR102354

136. Phospholipase A2 (phosphatidate, n-C18:0) (periplasm), EC 3.1.1.4
   H2O + 1,2-dioctadecanoyl-sn-glycerol 3-phosphate => 1-octadecanoyl-sn-glycerol 3-phosphate + H+ + Octadecanoate (n-C18:0)  (periplasm)
   Genes: pldA
   MetaNetX MNXR102994

137. Lysophospholipase L1 (2-acylglycerophosphotidate, n-C18:0) (periplasm), EC 3.1.1.5
   1-octadecanoyl-sn-glycerol 3-phosphate + H2O => Glycerol 3-phosphate + H+ + Octadecanoate (n-C18:0)  (periplasm)
   Genes: tesA
   MetaNetX MNXR101146

138. Phospholipase A1 (phosphatidate, n-C18:0) (periplasm), EC 3.1.1.32
   H2O + 1,2-dioctadecanoyl-sn-glycerol 3-phosphate => 2-octadecanoyl-sn-glycerol 3-phosphate + Octadecanoate (n-C18:0)  (periplasm)
   Genes: pldA
   MetaNetX MNXR102972

139. Phospholipase A1 (phosphatidylglycerol, n-C18:0) (periplasm)
   H2O + Phosphatidylglycerol (dioctadecanoyl, n-C18:0) => 2-Acyl-sn-glycero-3-phosphoglycerol (n-C18:0) + H+ + Octadecanoate (n-C18:0)  (periplasm)
   Genes: pldA
   MetaNetX MNXR102986

140. Phospholipase A2 (phosphatidylglycerol, n-C18:0) (periplasm)
   H2O + Phosphatidylglycerol (dioctadecanoyl, n-C18:0) => 1-Acyl-sn-glycero-3-phosphoglycerol (n-C18:0) + H+ + Octadecanoate (n-C18:0)  (periplasm)
   Genes: pldA
   MetaNetX MNXR103008

141. Lysophospholipase L1 (2-acylglycerophosphoglycerol, n-C18:0) (periplasm)
   1-Acyl-sn-glycero-3-phosphoglycerol (n-C18:0) + H2O => Glycerophosphoglycerol + H+ + Octadecanoate (n-C18:0)  (periplasm)
   Genes: tesA
   MetaNetX MNXR101160

142. Cardiolipin synthase (periplasmic, n-C18:1)
   2 Phosphatidylglycerol (dioctadec-11-enoyl, n-C18:1) <=> Cardiolipin (tetraoctadec-11-enoyl, n-C18:1) + Glycerol  (periplasm)
   Genes: clsA or clsB
   MetaNetX MNXR96788

143. Cardiolipin hydrolase (periplasm, n-C18:1)
   Cardiolipin (tetraoctadec-11-enoyl, n-C18:1) + H2O => H+ + 1,2-dioctadec-11-enoyl-sn-glycerol 3-phosphate + Phosphatidylglycerol (dioctadec-11-enoyl, n-C18:1)  (periplasm)
   MetaNetX MNXR96780

144. Phospholipase A1 (phosphatidate, n-C18:1) (periplasm)
   H2O + 1,2-dioctadec-11-enoyl-sn-glycerol 3-phosphate => 2-octadec-11-enoyl-sn-glycerol 3-phosphate + Octadecenoate (n-C18:1)  (periplasm)
   Genes: pldA
   MetaNetX MNXR102973

145. Phospholipase A2 (phosphatidate, n-C18:1) (periplasm)
   H2O + 1,2-dioctadec-11-enoyl-sn-glycerol 3-phosphate => 1-octadec-11-enoyl-sn-glycerol 3-phosphate + H+ + Octadecenoate (n-C18:1)  (periplasm)
   Genes: pldA
   MetaNetX MNXR102995

146. Lysophospholipase L1 (2-acylglycerophosphotidate, n-C18:1) (periplasm)
   1-octadec-11-enoyl-sn-glycerol 3-phosphate + H2O => Glycerol 3-phosphate + H+ + Octadecenoate (n-C18:1)  (periplasm)
   Genes: tesA
   MetaNetX MNXR101147

147. Phosphatidate phosphatase (periplasmic, n-C18:1)
   H2O + 1,2-dioctadec-11-enoyl-sn-glycerol 3-phosphate => 1,2-Diacyl-sn-glycerol (dioctadec-11-enoyl, n-C18:1) + Phosphate  (periplasm)
   Genes: pgpB
   MetaNetX MNXR102356

148. Phospholipase A1 (phosphatidylglycerol, n-C18:1) (periplasm)
   H2O + Phosphatidylglycerol (dioctadec-11-enoyl, n-C18:1) => 2-Acyl-sn-glycero-3-phosphoglycerol (n-C18:1) + H+ + Octadecenoate (n-C18:1)  (periplasm)
   Genes: pldA
   MetaNetX MNXR102987

149. Phospholipase A2 (phosphatidylglycerol, n-C18:1) (periplasm)
   H2O + Phosphatidylglycerol (dioctadec-11-enoyl, n-C18:1) => 1-Acyl-sn-glycero-3-phosphoglycerol (n-C18:1) + H+ + Octadecenoate (n-C18:1)  (periplasm)
   Genes: pldA
   MetaNetX MNXR103009

150. Lysophospholipase L1 (2-acylglycerophosphoglycerol, n-C18:1) (periplasm)
   1-Acyl-sn-glycero-3-phosphoglycerol (n-C18:1) + H2O => Glycerophosphoglycerol + H+ + Octadecenoate (n-C18:1)  (periplasm)
   Genes: tesA
   MetaNetX MNXR101161

151. Cardiolipin synthase (periplasmic, n-C12:0)
   2 Phosphatidylglycerol (didodecanoyl, n-C12:0) <=> Cardiolipin (tetradodecanoyl, n-C12:0) + Glycerol  (periplasm)
   Genes: clsB or clsA
   MetaNetX MNXR96781

152. Cardiolipin hydrolase (periplasm, n-C12:0)
   Cardiolipin (tetradodecanoyl, n-C12:0) + H2O => H+ + 1,2-didodecanoyl-sn-glycerol 3-phosphate + Phosphatidylglycerol (didodecanoyl, n-C12:0)  (periplasm)
   MetaNetX MNXR96774

153. Phosphatidate phosphatase (periplasmic, n-C12:0)
   H2O + 1,2-didodecanoyl-sn-glycerol 3-phosphate => 1,2-Diacyl-sn-glycerol (didodecanoyl, n-C12:0) + Phosphate  (periplasm)
   Genes: pgpB
   MetaNetX MNXR102347

154. Phospholipase A2 (phosphatidate, n-C12:0) (periplasm), EC 3.1.1.4
   H2O + 1,2-didodecanoyl-sn-glycerol 3-phosphate => 1-dodecanoyl-sn-glycerol 3-phosphate + Dodecanoate (n-C12:0) + H+  (periplasm)
   Genes: pldA
   MetaNetX MNXR102989

155. Lysophospholipase L1 (2-acylglycerophosphotidate, n-C12:0) (periplasm), EC 3.1.1.5
   1-dodecanoyl-sn-glycerol 3-phosphate + H2O => Dodecanoate (n-C12:0) + Glycerol 3-phosphate + H+  (periplasm)
   Genes: tesA
   MetaNetX MNXR101141

156. Phospholipase A1 (phosphatidate, n-C12:0) (periplasm), EC 3.1.1.32
   H2O + 1,2-didodecanoyl-sn-glycerol 3-phosphate => 2-dodecanoyl-sn-glycerol 3-phosphate + Dodecanoate (n-C12:0)  (periplasm)
   Genes: pldA
   MetaNetX MNXR102967

157. Phospholipase A1 (phosphatidylglycerol, n-C12:0) (periplasm)
   H2O + Phosphatidylglycerol (didodecanoyl, n-C12:0) => 2-Acyl-sn-glycero-3-phosphoglycerol (n-C12:0) + Dodecanoate (n-C12:0) + H+  (periplasm)
   Genes: pldA
   MetaNetX MNXR102981

158. Phospholipase A2 (phosphatidylglycerol, n-C12:0) (periplasm)
   H2O + Phosphatidylglycerol (didodecanoyl, n-C12:0) => 1-Acyl-sn-glycero-3-phosphoglycerol (n-C12:0) + Dodecanoate (n-C12:0) + H+  (periplasm)
   Genes: pldA
   MetaNetX MNXR103003

159. Lysophospholipase L1 (2-acylglycerophosphoglycerol, n-C12:0) (periplasm)
   1-Acyl-sn-glycero-3-phosphoglycerol (n-C12:0) + H2O => Dodecanoate (n-C12:0) + Glycerophosphoglycerol + H+  (periplasm)
   Genes: tesA
   MetaNetX MNXR101155

160. Cardiolipin synthase (periplasmic, n-C16:0)
   2 Phosphatidylglycerol (dihexadecanoyl, n-C16:0) <=> Cardiolipin (tetrahexadecanoyl, n-C16:0) + Glycerol  (periplasm)
   Genes: clsB or clsA
   MetaNetX MNXR96784

161. Cardiolipin hydrolase (periplasm, n-C16:0)
   Cardiolipin (tetrahexadecanoyl, n-C16:0) + H2O => H+ + 1,2-dihexadecanoyl-sn-glycerol 3-phosphate + Phosphatidylglycerol (dihexadecanoyl, n-C16:0)  (periplasm)
   MetaNetX MNXR96777

162. Phosphatidate phosphatase (periplasmic, n-C16:0), EC 3.1.3.4
   H2O + 1,2-dihexadecanoyl-sn-glycerol 3-phosphate => 1,2-Diacyl-sn-glycerol (dihexadecanoyl, n-C16:0) + Phosphate  (periplasm)
   Genes: pgpB
   MetaNetX MNXR102350

163. Phospholipase A2 (phosphatidate, n-C16:0) (periplasm), EC 3.1.1.4
   H2O + 1,2-dihexadecanoyl-sn-glycerol 3-phosphate => 1-hexadecanoyl-sn-glycerol 3-phosphate + H+ + Hexadecanoate (n-C16:0)  (periplasm)
   Genes: pldA
   MetaNetX MNXR102992

164. Lysophospholipase L1 (2-acylglycerophosphotidate, n-C16:0) (periplasm), EC 3.1.1.5
   1-hexadecanoyl-sn-glycerol 3-phosphate + H2O => Glycerol 3-phosphate + H+ + Hexadecanoate (n-C16:0)  (periplasm)
   Genes: tesA
   MetaNetX MNXR101144

165. Phospholipase A1 (phosphatidate, n-C16:0) (periplasm), EC 3.1.1.32
   H2O + 1,2-dihexadecanoyl-sn-glycerol 3-phosphate => 2-hexadecanoyl-sn-glycerol 3-phosphate + Hexadecanoate (n-C16:0)  (periplasm)
   Genes: pldA
   MetaNetX MNXR102970

166. Apolipoprotein N-acyltransferase (phosphatidylglycerol, periplasm)
   Applipoprotein + Phosphatidylglycerol (dihexadecanoyl, n-C16:0) => 2-Acyl-sn-glycero-3-phosphoglycerol (n-C16:0) + Lipoprotein  (periplasm)
   Genes: lpp and lnt
   MetaNetX MNXR95784

167. Phospholipase A2 (phosphatidylglycerol, n-C16:0) (periplasm)
   H2O + Phosphatidylglycerol (dihexadecanoyl, n-C16:0) => 1-Acyl-sn-glycero-3-phosphoglycerol (n-C16:0) + H+ + Hexadecanoate (n-C16:0)  (periplasm)
   Genes: pldA
   MetaNetX MNXR103006

168. Lysophospholipase L1 (2-acylglycerophosphoglycerol, n-C16:0) (periplasm)
   1-Acyl-sn-glycero-3-phosphoglycerol (n-C16:0) + H2O => Glycerophosphoglycerol + H+ + Hexadecanoate (n-C16:0)  (periplasm)
   Genes: tesA
   MetaNetX MNXR101158

169. Phospholipase A1 (phosphatidylglycerol, n-C16:0) (periplasm)
   H2O + Phosphatidylglycerol (dihexadecanoyl, n-C16:0) => 2-Acyl-sn-glycero-3-phosphoglycerol (n-C16:0) + H+ + Hexadecanoate (n-C16:0)  (periplasm)
   Genes: pldA
   MetaNetX MNXR102984

170. Cardiolipin synthase (periplasmic, n-C16:1)
   2 Phosphatidylglycerol (dihexadec-9-enoyl, n-C16:1) <=> Cardiolipin (tetrahexadec-9-enoyl, n-C16:1) + Glycerol  (periplasm)
   Genes: clsA or clsB
   MetaNetX MNXR96786

171. Cardiolipin hydrolase (periplasm, n-C16:1)
   Cardiolipin (tetrahexadec-9-enoyl, n-C16:1) + H2O => H+ + 1,2-dihexadec-9-enoyl-sn-glycerol 3-phosphate + Phosphatidylglycerol (dihexadec-9-enoyl, n-C16:1)  (periplasm)
   MetaNetX MNXR96778

172. Phosphatidate phosphatase (periplasmic, n-C16:1)
   H2O + 1,2-dihexadec-9-enoyl-sn-glycerol 3-phosphate => 1,2-Diacyl-sn-glycerol (dihexadec-9-enoyl, n-C16:1) + Phosphate  (periplasm)
   Genes: pgpB
   MetaNetX MNXR102353

173. Phospholipase A2 (phosphatidate, n-C16:1) (periplasm)
   H2O + 1,2-dihexadec-9-enoyl-sn-glycerol 3-phosphate => 1-hexadec-9-enoyl-sn-glycerol 3-phosphate + H+ + Hexadecenoate (n-C16:1)  (periplasm)
   Genes: pldA
   MetaNetX MNXR102993

174. Lysophospholipase L1 (2-acylglycerophosphotidate, n-C16:1) (periplasm)
   1-hexadec-9-enoyl-sn-glycerol 3-phosphate + H2O => Glycerol 3-phosphate + H+ + Hexadecenoate (n-C16:1)  (periplasm)
   Genes: tesA
   MetaNetX MNXR101145

175. Phospholipase A1 (phosphatidate, n-C16:1) (periplasm)
   H2O + 1,2-dihexadec-9-enoyl-sn-glycerol 3-phosphate => 2-hexadec-9-enoyl-sn-glycerol 3-phosphate + Hexadecenoate (n-C16:1)  (periplasm)
   Genes: pldA
   MetaNetX MNXR102971

176. Phospholipase A1 (phosphatidylglycerol, n-C16:1) (periplasm)
   H2O + Phosphatidylglycerol (dihexadec-9-enoyl, n-C16:1) => 2-Acyl-sn-glycero-3-phosphoglycerol (n-C16:1) + H+ + Hexadecenoate (n-C16:1)  (periplasm)
   Genes: pldA
   MetaNetX MNXR102985

177. Phospholipase A2 (phosphatidylglycerol, n-C16:1) (periplasm)
   H2O + Phosphatidylglycerol (dihexadec-9-enoyl, n-C16:1) => 1-Acyl-sn-glycero-3-phosphoglycerol (n-C16:1) + H+ + Hexadecenoate (n-C16:1)  (periplasm)
   Genes: pldA
   MetaNetX MNXR103007

178. Lysophospholipase L1 (2-acylglycerophosphoglycerol, n-C16:1) (periplasm)
   1-Acyl-sn-glycero-3-phosphoglycerol (n-C16:1) + H2O => Glycerophosphoglycerol + H+ + Hexadecenoate (n-C16:1)  (periplasm)
   Genes: tesA
   MetaNetX MNXR101159

179. Cardiolipin synthase (periplasmic, n-C14:0)
   2 Phosphatidylglycerol (ditetradecanoyl, n-C14:0) <=> Cardiolipin (tetratetradecanoyl, n-C14:0) + Glycerol  (periplasm)
   Genes: clsA or clsB
   MetaNetX MNXR96782

180. Cardiolipin hydrolase (periplasm, n-C14:0)
   Cardiolipin (tetratetradecanoyl, n-C14:0) + H2O => H+ + 1,2-ditetradecanoyl-sn-glycerol 3-phosphate + Phosphatidylglycerol (ditetradecanoyl, n-C14:0)  (periplasm)
   MetaNetX MNXR96775

181. Phosphatidate phosphatase (periplasmic, n-C14:0)
   H2O + 1,2-ditetradecanoyl-sn-glycerol 3-phosphate => 1,2-Diacyl-sn-glycerol (ditetradecanoyl, n-C14:0) + Phosphate  (periplasm)
   Genes: pgpB
   MetaNetX MNXR102348

182. Phospholipase A2 (phosphatidate, n-C14:0) (periplasm), EC 3.1.1.4
   H2O + 1,2-ditetradecanoyl-sn-glycerol 3-phosphate => 1-tetradecanoyl-sn-glycerol 3-phosphate + H+ + Tetradecanoate (n-C14:0)  (periplasm)
   Genes: pldA
   MetaNetX MNXR102990

183. Lysophospholipase L1 (2-acylglycerophosphotidate, n-C14:0) (periplasm), EC 3.1.1.5
   1-tetradecanoyl-sn-glycerol 3-phosphate + H2O => Glycerol 3-phosphate + H+ + Tetradecanoate (n-C14:0)  (periplasm)
   Genes: tesA
   MetaNetX MNXR101142

184. Phospholipase A1 (phosphatidate, n-C14:0) (periplasm), EC 3.1.1.32
   H2O + 1,2-ditetradecanoyl-sn-glycerol 3-phosphate => 2-tetradecanoyl-sn-glycerol 3-phosphate + Tetradecanoate (n-C14:0)  (periplasm)
   Genes: pldA
   MetaNetX MNXR102968

185. Cardiolipin synthase (periplasmic, n-C14:1)
   2 Phosphatidylglycerol (ditetradec-7-enoyl, n-C14:1) <=> Cardiolipin (tetratetradec-7-enoyl, n-C14:1) + Glycerol  (periplasm)
   Genes: clsA or clsB
   MetaNetX MNXR96783

186. Cardiolipin hydrolase (periplasm, n-C14:1)
   Cardiolipin (tetratetradec-7-enoyl, n-C14:1) + H2O => H+ + 1,2-ditetradec-7-enoyl-sn-glycerol 3-phosphate + Phosphatidylglycerol (ditetradec-7-enoyl, n-C14:1)  (periplasm)
   MetaNetX MNXR96776

187. Phosphatidate phosphatase (periplasmic, n-C14:1)
   H2O + 1,2-ditetradec-7-enoyl-sn-glycerol 3-phosphate => 1,2-Diacyl-sn-glycerol (ditetradec-7-enoyl, n-C14:1) + Phosphate  (periplasm)
   Genes: pgpB
   MetaNetX MNXR102349

188. Phospholipase A2 (phosphatidate, n-C14:1) (periplasm), EC 3.1.1.4
   H2O + 1,2-ditetradec-7-enoyl-sn-glycerol 3-phosphate => 1-tetradec-7-enoyl-sn-glycerol 3-phosphate + H+ + Tetradecenoate (n-C14:1)  (periplasm)
   Genes: pldA
   MetaNetX MNXR102991

189. Lysophospholipase L1 (2-acylglycerophosphotidate, n-C14:1) (periplasm), EC 3.1.1.5
   1-tetradec-7-enoyl-sn-glycerol 3-phosphate + H2O => Glycerol 3-phosphate + H+ + Tetradecenoate (n-C14:1)  (periplasm)
   Genes: tesA
   MetaNetX MNXR101143

190. Phospholipase A1 (phosphatidate, n-C14:1) (periplasm), EC 3.1.1.32
   H2O + 1,2-ditetradec-7-enoyl-sn-glycerol 3-phosphate => 2-tetradec-7-enoyl-sn-glycerol 3-phosphate + Tetradecenoate (n-C14:1)  (periplasm)
   Genes: pldA
   MetaNetX MNXR102969

191. Phospholipase A1 (phosphatidylglycerol, n-C14:1) (periplasm)
   H2O + Phosphatidylglycerol (ditetradec-7-enoyl, n-C14:1) => 2-Acyl-sn-glycero-3-phosphoglycerol (n-C14:1) + H+ + Tetradecenoate (n-C14:1)  (periplasm)
   Genes: pldA
   MetaNetX MNXR102983

192. Phospholipase A2 (phosphatidylglycerol, n-C14:1) (periplasm)
   H2O + Phosphatidylglycerol (ditetradec-7-enoyl, n-C14:1) => 1-Acyl-sn-glycero-3-phosphoglycerol (n-C14:1) + H+ + Tetradecenoate (n-C14:1)  (periplasm)
   Genes: pldA
   MetaNetX MNXR103005

193. Lysophospholipase L1 (2-acylglycerophosphoglycerol, n-C14:1) (periplasm)
   1-Acyl-sn-glycero-3-phosphoglycerol (n-C14:1) + H2O => Glycerophosphoglycerol + H+ + Tetradecenoate (n-C14:1)  (periplasm)
   Genes: tesA
   MetaNetX MNXR101157

194. Phosphatidylglycerol phosphate phosphatase (periplasm, n-C14:1)
   H2O + Phosphatidylglycerophosphate (ditetradec-7-enoyl, n-C14:1) => Phosphatidylglycerol (ditetradec-7-enoyl, n-C14:1) + Phosphate  (periplasm)
   Genes: pgpA or pgpB
   MetaNetX MNXR102562

195. Phosphatidylglycerol phosphate phosphatase (periplasm, n-C16:0), EC 3.1.3.27
   H2O + Phosphatidylglycerophosphate (dihexadecanoyl, n-C16:0) => Phosphatidylglycerol (dihexadecanoyl, n-C16:0) + Phosphate  (periplasm)
   Genes: pgpA or pgpB
   MetaNetX MNXR102563

196. Phosphatidylglycerol phosphate phosphatase (periplasm, n-C18:0), EC 3.1.3.27
   H2O + Phosphatidylglycerophosphate (dioctadecanoyl, n-C18:0) => Phosphatidylglycerol (dioctadecanoyl, n-C18:0) + Phosphate  (periplasm)
   Genes: pgpA or pgpB
   MetaNetX MNXR102566

197. Phospholipase A1 (phosphatidylethanolamine, n-C18:0) (periplasm), EC 3.1.1.32
   H2O + Phosphatidylethanolamine (dioctadecanoyl, n-C18:0) => 2-Acyl-sn-glycero-3-phosphoethanolamine (n-C18:0) + H+ + Octadecanoate (n-C18:0)  (periplasm)
   Genes: pldA
   MetaNetX MNXR102979

198. Lysophospholipase L2 (2-acylglycerophosphotidate, n-C14:1), EC 3.1.1.5
   2-tetradec-7-enoyl-sn-glycerol 3-phosphate + H2O => Glycerol 3-phosphate + 2 H+ + Tetradecenoate (n-C14:1)  (cytosol)
   Genes: pldB
   MetaNetX MNXR101164

199. Glycerophosphodiester phosphodiesterase (Glycerophosphoserine), EC 3.1.4.46
   Glycerophosphoserine + H2O => Glycerol 3-phosphate + H+ + L-Serine  (cytosol)
   Genes: ugpQ
   Rhea 29877, 29875; MetaNetX MNXR100412

200. Aldose reductase (acetol)
   Acetol cytosol + H+ + NADH => (R)-Propane-1,2-diol + NAD+  (cytosol)
   Genes: gldA
   MetaNetX MNXR95790

201. Phospholipase A2 (phosphatidylethanolamine, n-C14:1) (periplasm)
   H2O + Phosphatidylethanolamine (ditetradec-7-enoyl, n-C14:1) => 1-Acyl-sn-glycero-3-phosphoethanolamine (n-C14:1) + H+ + Tetradecenoate (n-C14:1)  (periplasm)
   Genes: pldA
   MetaNetX MNXR102998

202. Lysophospholipase L1 (2-acylglycerophosphoethanolamine, n-C14:1) (periplasm)
   1-Acyl-sn-glycero-3-phosphoethanolamine (n-C14:1) + H2O => Sn-Glycero-3-phosphoethanolamine + H+ + Tetradecenoate (n-C14:1)  (periplasm)
   Genes: tesA
   MetaNetX MNXR101150

203. Glycerophosphodiester phosphodiesterase (Glycerophosphoethanolamine), EC 3.1.4.46, 3.1.4.2
   Sn-Glycero-3-phosphoethanolamine + H2O => Ethanolamine + Glycerol 3-phosphate + H+  (periplasm)
   Genes: glpQ
   Rhea 29320, 29322; KEGG R01470; MetaNetX MNXR100411

204. Phospholipase A2 (phosphatidylethanolamine, n-C18:1) (periplasm)
   H2O + Phosphatidylethanolamine (dioctadec-11-enoyl, n-C18:1) => 1-Acyl-sn-glycero-3-phosphoethanolamine (n-C18:1) + H+ + Octadecenoate (n-C18:1)  (periplasm)
   Genes: pldA
   MetaNetX MNXR103002

205. Lysophospholipase L1 (2-acylglycerophosphoethanolamine, n-C18:1) (periplasm)
   1-Acyl-sn-glycero-3-phosphoethanolamine (n-C18:1) + H2O => Sn-Glycero-3-phosphoethanolamine + H+ + Octadecenoate (n-C18:1)  (periplasm)
   Genes: tesA
   MetaNetX MNXR101154

206. Phospholipase A2 (phosphatidylethanolamine, n-C14:0) (periplasm)
   H2O + Phosphatidylethanolamine (ditetradecanoyl, n-C14:0) => 1-Acyl-sn-glycero-3-phosphoethanolamine (n-C14:0) + H+ + Tetradecanoate (n-C14:0)  (periplasm)
   Genes: pldA
   MetaNetX MNXR102997

207. Lysophospholipase L1 (2-acylglycerophosphoethanolamine, n-C14:0) (periplasm)
   1-Acyl-sn-glycero-3-phosphoethanolamine (n-C14:0) + H2O => Sn-Glycero-3-phosphoethanolamine + H+ + Tetradecanoate (n-C14:0)  (periplasm)
   Genes: tesA
   MetaNetX MNXR101149

208. Phospholipase A2 (phosphatidylethanolamine, n-C16:0) (periplasm)
   H2O + Phosphatidylethanolamine (dihexadecanoyl, n-C16:0) => 1-Acyl-sn-glycero-3-phosphoethanolamine (n-C16:0) + H+ + Hexadecanoate (n-C16:0)  (periplasm)
   Genes: pldA
   MetaNetX MNXR102999

209. Lysophospholipase L1 (2-acylglycerophosphoethanolamine, n-C16:0) (periplasm)
   1-Acyl-sn-glycero-3-phosphoethanolamine (n-C16:0) + H2O => Sn-Glycero-3-phosphoethanolamine + H+ + Hexadecanoate (n-C16:0)  (periplasm)
   Genes: tesA
   Rhea 40891, 40893; MetaNetX MNXR101151

210. Phosphatidylglycerol phosphate phosphatase (periplasm, n-C14:0), EC 3.1.3.27
   H2O + Phosphatidylglycerophosphate (didodecanoyl, n-C12:0) => Phosphatidylglycerol (didodecanoyl, n-C12:0) + Phosphate  (periplasm)
   Genes: pgpA or pgpB
   MetaNetX MNXR102560

211. Phosphatidylglycerol phosphate phosphatase (periplasm, n-C18:1), EC 3.1.3.27
   H2O + Phosphatidylglycerophosphate (dioctadec-11-enoyl, n-C18:1) => Phosphatidylglycerol (dioctadec-11-enoyl, n-C18:1) + Phosphate  (periplasm)
   Genes: pgpA or pgpB
   MetaNetX MNXR102567

212. Lysophospholipase L2 (2-acylglycerophosphoethanolamine, n-C16:0), EC 3.1.1.5
   2-Acyl-sn-glycero-3-phosphoethanolamine (n-C16:0) + H2O => Sn-Glycero-3-phosphoethanolamine + H+ + Hexadecanoate (n-C16:0)  (cytosol)
   Genes: pldB
   MetaNetX MNXR101186

213. 2-acyl-glycerophospho-ethanolamine acyltransferase (n-C16:0), EC 2.3.1.40
   2-Acyl-sn-glycero-3-phosphoethanolamine (n-C16:0) + ATP + Hexadecanoate (n-C16:0) => AMP + Phosphatidylethanolamine (dihexadecanoyl, n-C16:0) + Diphosphate  (cytosol)
   Genes: aas
   MetaNetX MNXR94760

214. 2-acyl-glycerophospho-glycerol acyltransferase (n-C16:0)
   2-Acyl-sn-glycero-3-phosphoglycerol (n-C16:0) + ATP + Hexadecanoate (n-C16:0) => AMP + Phosphatidylglycerol (dihexadecanoyl, n-C16:0) + Diphosphate  (cytosol)
   Genes: aas
   MetaNetX MNXR94774

215. Lysophospholipase L2 (2-acylglycerophosphoglycerol, n-C14:0)
   2-Acyl-sn-glycero-3-phosphoglycerol (n-C14:0) + H2O => Glycerophosphoglycerol + H+ + Tetradecanoate (n-C14:0)  (cytosol)
   Genes: pldB
   MetaNetX MNXR101191

216. Lysophospholipase L2 (2-acylglycerophosphoglycerol, n-C16:0)
   2-Acyl-sn-glycero-3-phosphoglycerol (n-C16:0) + H2O => Glycerophosphoglycerol + H+ + Hexadecanoate (n-C16:0)  (cytosol)
   Genes: pldB
   MetaNetX MNXR101193

217. Lysophospholipase L2 (2-acylglycerophosphoglycerol, n-C12:0)
   2-Acyl-sn-glycero-3-phosphoglycerol (n-C12:0) + H2O => Dodecanoate (n-C12:0) + Glycerophosphoglycerol + H+  (cytosol)
   Genes: pldB
   MetaNetX MNXR101190

218. 2-acyl-glycerophospho-ethanolamine acyltransferase (n-C12:0)
   2-Acyl-sn-glycero-3-phosphoethanolamine (n-C12:0) + ATP + Dodecanoate (n-C12:0) => AMP + Phosphatidylethanolamine (didodecanoyl, n-C12:0) + Diphosphate  (cytosol)
   Genes: aas
   MetaNetX MNXR94757

219. 2-acyl-glycerophospho-glycerol acyltransferase (n-C12:0)
   2-Acyl-sn-glycero-3-phosphoglycerol (n-C12:0) + ATP + Dodecanoate (n-C12:0) => AMP + Phosphatidylglycerol (didodecanoyl, n-C12:0) + Diphosphate  (cytosol)
   Genes: aas
   MetaNetX MNXR94771

220. Phosphatidylglycerol phosphate phosphatase (periplasm, n-C16:1), EC 3.1.3.27
   H2O + Phosphatidylglycerophosphate (dihexadec-9-enoyl, n-C16:1) => Phosphatidylglycerol (dihexadec-9-enoyl, n-C16:1) + Phosphate  (periplasm)
   Genes: pgpA or pgpB
   MetaNetX MNXR102565

221. Phospholipase A1 (phosphatidylethanolamine, n-C14:1) (periplasm)
   H2O + Phosphatidylethanolamine (ditetradec-7-enoyl, n-C14:1) => 2-Acyl-sn-glycero-3-phosphoethanolamine (n-C14:1) + H+ + Tetradecenoate (n-C14:1)  (periplasm)
   Genes: pldA
   MetaNetX MNXR102976

222. Lysophospholipase L2 (2-acylglycerophosphoethanolamine, n-C12:0)
   2-Acyl-sn-glycero-3-phosphoethanolamine (n-C12:0) + H2O => Dodecanoate (n-C12:0) + Sn-Glycero-3-phosphoethanolamine + H+  (cytosol)
   Genes: pldB
   MetaNetX MNXR101183

223. Phospholipase A2 (phosphatidylethanolamine, n-C12:0) (periplasm)
   H2O + Phosphatidylethanolamine (didodecanoyl, n-C12:0) => 1-Acyl-sn-glycero-3-phosphoethanolamine (n-C12:0) + Dodecanoate (n-C12:0) + H+  (periplasm)
   Genes: pldA
   MetaNetX MNXR102996

224. Lysophospholipase L1 (2-acylglycerophosphoethanolamine, n-C12:0) (periplasm)
   1-Acyl-sn-glycero-3-phosphoethanolamine (n-C12:0) + H2O => Dodecanoate (n-C12:0) + Sn-Glycero-3-phosphoethanolamine + H+  (periplasm)
   Genes: tesA
   MetaNetX MNXR101148

225. Lysophospholipase L2 (2-acylglycerophosphotidate, n-C12:0), EC 3.1.1.5
   2-dodecanoyl-sn-glycerol 3-phosphate + H2O => Dodecanoate (n-C12:0) + Glycerol 3-phosphate + 2 H+  (cytosol)
   Genes: pldB
   MetaNetX MNXR101162

226. Phospholipase A2 (phosphatidylethanolamine, n-C16:1) (periplasm)
   H2O + Phosphatidylethanolamine (dihexadec-9enoyl, n-C16:1) => 1-Acyl-sn-glycero-3-phosphoethanolamine (n-C16:1) + H+ + Hexadecenoate (n-C16:1)  (periplasm)
   Genes: pldA
   MetaNetX MNXR103000

227. Lysophospholipase L1 (2-acylglycerophosphoethanolamine, n-C16:1) (periplasm)
   1-Acyl-sn-glycero-3-phosphoethanolamine (n-C16:1) + H2O => Sn-Glycero-3-phosphoethanolamine + H+ + Hexadecenoate (n-C16:1)  (periplasm)
   Genes: tesA
   MetaNetX MNXR101152

228. Phospholipase A2 (phosphatidylethanolamine, n-C18:0) (periplasm)
   H2O + Phosphatidylethanolamine (dioctadecanoyl, n-C18:0) => 1-Acyl-sn-glycero-3-phosphoethanolamine (n-C18:0) + H+ + Octadecanoate (n-C18:0)  (periplasm)
   Genes: pldA
   MetaNetX MNXR143296

229. Lysophospholipase L1 (2-acylglycerophosphoethanolamine, n-C18:0) (periplasm)
   1-Acyl-sn-glycero-3-phosphoethanolamine (n-C18:0) + H2O => Sn-Glycero-3-phosphoethanolamine + H+ + Octadecanoate (n-C18:0)  (periplasm)
   Genes: tesA
   MetaNetX MNXR143196

230. Lysophospholipase L2 (2-acylglycerophosphotidate, n-C14:0), EC 3.1.1.5
   2-tetradecanoyl-sn-glycerol 3-phosphate + H2O => Glycerol 3-phosphate + 2 H+ + Tetradecanoate (n-C14:0)  (cytosol)
   Genes: pldB
   MetaNetX MNXR101163

231. Lysophospholipase L2 (2-acylglycerophosphotidate, n-C16:0), EC 3.1.1.5
   2-hexadecanoyl-sn-glycerol 3-phosphate + H2O => Glycerol 3-phosphate + 2 H+ + Hexadecanoate (n-C16:0)  (cytosol)
   Genes: pldB
   MetaNetX MNXR101165

232. Lysophospholipase L2 (2-acylglycerophosphotidate, n-C16:1)
   2-hexadec-9-enoyl-sn-glycerol 3-phosphate + H2O => Glycerol 3-phosphate + 2 H+ + Hexadecenoate (n-C16:1)  (cytosol)
   Genes: pldB
   MetaNetX MNXR101166

233. Lysophospholipase L2 (2-acylglycerophosphotidate, n-C18:0), EC 3.1.1.5
   2-octadecanoyl-sn-glycerol 3-phosphate + H2O => Glycerol 3-phosphate + 2 H+ + Octadecanoate (n-C18:0)  (cytosol)
   Genes: pldB
   MetaNetX MNXR101167

234. Lysophospholipase L2 (2-acylglycerophosphotidate, n-C18:1)
   2-octadec-11-enoyl-sn-glycerol 3-phosphate + H2O => Glycerol 3-phosphate + 2 H+ + Octadecenoate (n-C18:1)  (cytosol)
   Genes: pldB
   MetaNetX MNXR101168

235. Acyl-(acyl carrier protein):phosphate acyltransferase (C14:0)
   H+ + Myristoyl-ACP (n-C14:0ACP) + Phosphate => Acyl carrier protein + Tetradecanoyl-phosphate (n-C14:0)  (cytosol)
   Genes: acpP and plsX
   MetaNetX MNXR95396

236. Acylphosphatase (C14:0)
   H2O + Tetradecanoyl-phosphate (n-C14:0) => 2 H+ + Phosphate + Tetradecanoate (n-C14:0)  (cytosol)
   Genes: yccX
   MetaNetX MNXR95877

237. Acyl-(acyl carrier protein):phosphate acyltransferase (C14:1)
   H+ + Phosphate + Cis-tetradec-7-enoyl-[acyl-carrier protein] (n-C14:1) => Acyl carrier protein + Tetradecanoyl-phosphate (n-C14:1)  (cytosol)
   Genes: acpP and plsX
   MetaNetX MNXR95397

238. Acylphosphatase (C14:1)
   H2O + Tetradecanoyl-phosphate (n-C14:1) => 2 H+ + Phosphate + Tetradecenoate (n-C14:1)  (cytosol)
   Genes: yccX
   MetaNetX MNXR95878

239. Acyl-(acyl carrier protein):phosphate acyltransferase (C16:1)
   H+ + Cis-hexadec-9-enoyl-[acyl-carrier protein] (n-C16:1) + Phosphate => Acyl carrier protein + Hexadecanoyl-phosphate (n-C16:1)  (cytosol)
   Genes: acpP and plsX
   MetaNetX MNXR95399

240. Acylphosphatase (C16:1)
   H2O + Hexadecanoyl-phosphate (n-C16:1) => 2 H+ + Hexadecenoate (n-C16:1) + Phosphate  (cytosol)
   Genes: yccX
   MetaNetX MNXR95880

241. Acyl-(acyl carrier protein):phosphate acyltransferase (C18:0)
   H+ + Octadecanoyl-ACP (n-C18:0ACP) + Phosphate => Acyl carrier protein + Octadecanoyl-phosphate (n-C18:0)  (cytosol)
   Genes: acpP and plsX
   MetaNetX MNXR95400

242. Acylphosphatase (C18:0)
   H2O + Octadecanoyl-phosphate (n-C18:0) => 2 H+ + Octadecanoate (n-C18:0) + Phosphate  (cytosol)
   Genes: yccX
   MetaNetX MNXR95881

243. Acyl-(acyl carrier protein):phosphate acyltransferase (C12:0)
   Dodecanoyl-ACP (n-C12:0ACP) + H+ + Phosphate => Acyl carrier protein + Dodecanoly-phosphate (n-C12:0)  (cytosol)
   Genes: acpP and plsX
   MetaNetX MNXR95395

244. Acylphosphatase (C12:0)
   Dodecanoly-phosphate (n-C12:0) + H2O => Dodecanoate (n-C12:0) + 2 H+ + Phosphate  (cytosol)
   Genes: yccX
   MetaNetX MNXR95876

245. Acyl-(acyl carrier protein):phosphate acyltransferase (C16:0)
   H+ + Palmitoyl-ACP (n-C16:0ACP) + Phosphate => Acyl carrier protein + Hexadecanoyl-phosphate (n-C16:0)  (cytosol)
   Genes: acpP and plsX
   MetaNetX MNXR95398

246. Acylphosphatase (C16:0)
   H2O + Hexadecanoyl-phosphate (n-C16:0) => 2 H+ + Hexadecanoate (n-C16:0) + Phosphate  (cytosol)
   Genes: yccX
   MetaNetX MNXR95879

247. Acyl-(acyl carrier protein):phosphate acyltransferase (C18:1)
   H+ + Cis-octadec-11-enoyl-[acyl-carrier protein] (n-C18:1) + Phosphate => Acyl carrier protein + Octadecanoyl-phosphate (n-C18:1)  (cytosol)
   Genes: acpP and plsX
   MetaNetX MNXR95401

248. Acylphosphatase (C18:1)
   H2O + Octadecanoyl-phosphate (n-C18:1) => 2 H+ + Octadecenoate (n-C18:1) + Phosphate  (cytosol)
   Genes: yccX
   MetaNetX MNXR95882

Subsystem: Glycerophospholipid metabolism